A KEGG organism pathway
Organism: Rickettsia prowazekii BuV67-CWPP (Prokaryotes > Bacteria > Alphaproteobacteria > Rickettsia)
Derived from the reference map by orthology, which does not show that the pathway is active here.

Reactions
- N-Acetyl-alpha-D-glucosamine 1-phosphate => UDP-N-acetyl-alpha-D-glucosamine. UTP + N-Acetyl-alpha-D-glucosamine 1-phosphate <=> Diphosphate + UDP-N-acetyl-alpha-D-glucosamine (R00416, EC 2.7.7.23). Catalysed by UDP-N-acetylglucosamine pyrophosphorylase: MA1_02205.
- UDP-N-acetyl-alpha-D-glucosamine => UDP-N-acetyl-3-(1-carboxyvinyl)-D-glucosamine. Phosphoenolpyruvate + UDP-N-acetyl-alpha-D-glucosamine <=> UDP-N-acetyl-3-(1-carboxyvinyl)-D-glucosamine + Orthophosphate (R00660, EC 2.5.1.7). Catalysed by UDP-N-acetylglucosamine 1-carboxyvinyltransferase: MA1_02775.
- UDP-N-acetyl-3-(1-carboxyvinyl)-D-glucosamine => UDP-N-acetylmuramate. UDP-N-acetylmuramate + NAD+ <=> UDP-N-acetyl-3-(1-carboxyvinyl)-D-glucosamine + NADH + H+ (R03191, EC 1.3.1.98). Catalysed by UDP-N-acetylmuramate dehydrogenase: murB (MA1_01205).
- UDP-N-acetyl-3-(1-carboxyvinyl)-D-glucosamine => UDP-N-acetylmuramate. UDP-N-acetylmuramate + NADP+ <=> UDP-N-acetyl-3-(1-carboxyvinyl)-D-glucosamine + NADPH + H+ (R03192, EC 1.3.1.98). Catalysed by UDP-N-acetylmuramate dehydrogenase: murB.
- UDP-glucose => UDP-glucuronate. UDP-glucose + H2O + 2 NAD+ <=> UDP-glucuronate + 2 NADH + 2 H+ (R00286, EC 1.1.1.22). Catalysed by UDPglucose 6-dehydrogenase: MA1_03770.
- D-Mannose 6-phosphate <=> D-Mannose 1-phosphate (R01818, EC 5.4.2.8). Catalysed by phosphomannomutase: MA1_02450.
- UDP-glucose <=> UDP-alpha-D-galactose (R00291, EC 5.1.3.2). Catalysed by UDP-glucose 4-epimerase: MA1_01615.

Name of this pathway: Amino sugar and nucleotide sugar metabolism - Rickettsia prowazekii BuV67-CWPP
KEGG pathway rpo00520
Class: Metabolism > Glycan biosynthesis and metabolism
